One subsystem of AGORA2 Escherichia coli p0305293 1, a genome-scale metabolic model of Escherichia coli p0305293 1, version 2.01: 1143 reactions (part 3 of 6).

- cytosine [extracellular space] <-> cytosine [periplasm]. cytosine diffusion extracellular to periplasm, no gene assigned.
- cytosine [periplasm] + H+ [periplasm] -> cytosine [cytosol] + H+ [cytosol]. cytosine transport in via proton symport, periplasmatic, no gene assigned.
- crotonobetaine [extracellular space] <-> crotonobetaine [periplasm]. crotonobetaine diffusion extracellular to periplasm, no gene assigned.
- crotonobetaine [cytosol] -> crotonobetaine [periplasm]. Crotonobetaine transport, periplasmatic, no gene assigned.
- Cu2+ [extracellular space] <-> Cu2+ [periplasm]. Cu2+ diffusion extracellular to periplasm, no gene assigned.
- ATP [cytosol] + Cu2+ [periplasm] + H2O [cytosol] -> ADP [cytosol] + Cu2+ [cytosol] + H+ [cytosol] + phosphate [cytosol]. Copper transport via ABC system, periplasmatic, no gene assigned.
- ATP [cytosol] + Cu2+ [cytosol] + H2O [cytosol] -> ADP [cytosol] + Cu2+ [periplasm] + H+ [cytosol] + phosphate [cytosol]. Copper export via ATPase, periplasmatic, no gene assigned.
- cerivastatin-M1-glucuronide [extracellular space] <-> cerivastatin-M1-glucuronide [periplasm]. cerivastatin-M1-glucuronide diffusion extracellular to periplasm, no gene assigned.
- cerivastatin-M1-glucuronide [periplasm] + H+ [periplasm] -> cerivastatin-M1-glucuronide [cytosol] + H+ [cytosol]. Glucuronate transport in via proton symport cerivastatin-M1-glucuronide, periplasmatic, no gene assigned.
- cerivastatin-M23-glucuronide [extracellular space] <-> cerivastatin-M23-glucuronide [periplasm]. cerivastatin-M23-glucuronide diffusion extracellular to periplasm, no gene assigned.
- cerivastatin-M23-glucuronide [periplasm] + H+ [periplasm] -> cerivastatin-M23-glucuronide [cytosol] + H+ [cytosol]. Glucuronate transport in via proton symport cerivastatin-M23-glucuronide, periplasmatic, no gene assigned.
- Cyanate [extracellular space] <-> Cyanate [periplasm]. Cyanate diffusion extracellular to periplasm, no gene assigned.
- Cyanate [periplasm] + H+ [periplasm] -> Cyanate [cytosol] + H+ [cytosol]. Cyanate transport via proton symport, periplasmatic, no gene assigned.
- Cytidine [extracellular space] <-> Cytidine [periplasm]. Cytidine diffusion extracellular to periplasm, no gene assigned.
- Cytidine [periplasm] + H+ [periplasm] -> Cytidine [cytosol] + H+ [cytosol]. cytidine transport in via proton symport, periplasmatic, no gene assigned.
- Cytidine [periplasm] + Sodium [periplasm] -> Cytidine [cytosol] + Sodium [cytosol]. Cytidine Transport in via Sodium Symport, periplasmatic, no gene assigned.
- Clonazepam [extracellular space] <-> Clonazepam [periplasm]. Clonazepam diffusion extracellular to periplasm, no gene assigned.
- Deaminated Amiodarone Glucuronide (M14) [extracellular space] <-> Deaminated Amiodarone Glucuronide (M14) [periplasm]. Deaminated Amiodarone Glucuronide (M14) diffusion extracellular to periplasm, no gene assigned.
- Deaminated Amiodarone Glucuronide (M14) [periplasm] + H+ [periplasm] -> Deaminated Amiodarone Glucuronide (M14) [cytosol] + H+ [cytosol]. Glucuronate transport in via proton symport Deaminated Amiodarone Glucuronide (M14), periplasmatic, no gene assigned.
- Deaminated Amiodarone (M5) [cytosol] -> Deaminated Amiodarone (M5) [periplasm]. beta-glucuronidase reaction product export Deaminated Amiodarone (M5), periplasmatic, no gene assigned.
- Deaminated Amiodarone (M5) [extracellular space] <-> Deaminated Amiodarone (M5) [periplasm]. Deaminated Amiodarone (M5) diffusion extracellular to periplasm, no gene assigned.
- 2-deoxyadenosine [extracellular space] <-> 2-deoxyadenosine [periplasm]. 2-deoxyadenosine diffusion extracellular to periplasm, no gene assigned.
- 2-deoxyadenosine [periplasm] + H+ [periplasm] <-> 2-deoxyadenosine [cytosol] + H+ [cytosol]. deoxyadenosine transport in via proton symport reversible, periplasmatic, no gene assigned.
- Diclofenac Acyl Glucuronide [extracellular space] <-> Diclofenac Acyl Glucuronide [periplasm]. Diclofenac Acyl Glucuronide diffusion extracellular to periplasm, no gene assigned.
- Diclofenac Acyl Glucuronide [periplasm] + H+ [periplasm] -> Diclofenac Acyl Glucuronide [cytosol] + H+ [cytosol]. Glucuronate transport in via proton symport Diclofenac Acyl Glucuronide, periplasmatic, no gene assigned.
- Diclofenac [cytosol] -> Diclofenac [periplasm]. beta-glucuronidase reaction product export Diclofenac, periplasmatic, no gene assigned.
- Diclofenac [extracellular space] <-> Diclofenac [periplasm]. Diclofenac diffusion extracellular to periplasm, no gene assigned.
- Deoxycytidine [extracellular space] <-> Deoxycytidine [periplasm]. Deoxycytidine diffusion extracellular to periplasm, no gene assigned.
- Deoxycytidine [periplasm] + H+ [periplasm] <-> Deoxycytidine [cytosol] + H+ [cytosol]. deoxycytidine transport in via proton symport reversible, periplasmatic, no gene assigned.
- Di-N-Desethylamiodarone Glucuronide Conjugate (DDEA_Glc) [extracellular space] <-> Di-N-Desethylamiodarone Glucuronide Conjugate (DDEA_Glc) [periplasm]. Di-N-Desethylamiodarone Glucuronide Conjugate (DDEA_Glc)  diffusion extracellular to periplasm, no gene assigned.
- Di-N-Desethylamiodarone Glucuronide Conjugate (DDEA_Glc) [periplasm] + H+ [periplasm] -> Di-N-Desethylamiodarone Glucuronide Conjugate (DDEA_Glc) [cytosol] + H+ [cytosol]. Glucuronate transport in via proton symport Di-N-Desethylamiodarone Glucuronide Conjugate (DDEA_Glc), periplasmatic, no gene assigned.
- Di-N-Desethylamiodarone (DDEA) [cytosol] -> Di-N-Desethylamiodarone (DDEA) [periplasm]. beta-glucuronidase reaction product export Di-N-Desethylamiodarone (DDEA), periplasmatic, no gene assigned.
- Di-N-Desethylamiodarone (DDEA) [extracellular space] <-> Di-N-Desethylamiodarone (DDEA) [periplasm]. Di-N-Desethylamiodarone (DDEA)  diffusion extracellular to periplasm, no gene assigned.
- Desmethylastemozole Glucuronide [extracellular space] <-> Desmethylastemozole Glucuronide [periplasm]. Desmethylastemozole Glucuronide diffusion extracellular to periplasm, no gene assigned.
- Desmethylastemozole Glucuronide [periplasm] + H+ [periplasm] -> Desmethylastemozole Glucuronide [cytosol] + H+ [cytosol]. Glucuronate transport in via proton symport Desmethylastemozole Glucuronide, periplasmatic, no gene assigned.
- Desmethylastemizole [cytosol] -> Desmethylastemizole [periplasm]. beta-glucuronidase reaction product export Desmethylastemizole, periplasmatic, no gene assigned.
- Desmethylastemizole [extracellular space] <-> Desmethylastemizole [periplasm]. Desmethylastemizole diffusion extracellular to periplasm, no gene assigned.
- Gemcitabine [extracellular space] <-> Gemcitabine [periplasm]. Gemcitabine diffusion extracellular to periplasm, no gene assigned.
- Gemcitabine + H2O + H+ -> 2,2-Difluorodeoxyuridine + Ammonium in the periplasm. Cytidine Deaminase (Gemcitabine), periplasmatic, no gene assigned.
- 2,2-Difluorodeoxyuridine [extracellular space] <-> 2,2-Difluorodeoxyuridine [periplasm]. 2,2-Difluorodeoxyuridine diffusion extracellular to periplasm, no gene assigned.
- Deoxyguanosine [extracellular space] <-> Deoxyguanosine [periplasm]. Deoxyguanosine diffusion extracellular to periplasm, no gene assigned.
- Deoxyguanosine [periplasm] + H+ [periplasm] -> Deoxyguanosine [cytosol] + H+ [cytosol]. deoxyguanosine transport in via proton symport, periplasmatic, no gene assigned.
- 5,6-Dihydro-5-fluorouracil [extracellular space] <-> 5,6-Dihydro-5-fluorouracil [periplasm]. 5,6-Dihydro-5-fluorouracil diffusion extracellular to periplasm, no gene assigned.
- 5,6-Dihydro-5-fluorouracil [periplasm] <-> 5,6-Dihydro-5-fluorouracil [cytosol]. 5,6-Dihydro 5-Fluoro Uracil Transport via Faciliated Diffusion, periplasmatic, no gene assigned.
- 2,3-dihydroxicinnamic acid [extracellular space] <-> 2,3-dihydroxicinnamic acid [periplasm]. 2,3-dihydroxicinnamic acid diffusion extracellular to periplasm, no gene assigned.
- 2,3-dihydroxicinnamic acid [periplasm] + H+ [periplasm] <-> 2,3-dihydroxicinnamic acid [cytosol] + H+ [cytosol]. 2,3-dihydroxicinnamic acid transport in via proton symport reversible, periplasmatic, no gene assigned.
- 3-(2,3-Dihydroxyphenyl)propanoate [extracellular space] <-> 3-(2,3-Dihydroxyphenyl)propanoate [periplasm]. 3-(2,3-Dihydroxyphenyl)propanoate diffusion extracellular to periplasm, no gene assigned.
- 3-(2,3-Dihydroxyphenyl)propanoate [periplasm] + H+ [periplasm] <-> 3-(2,3-Dihydroxyphenyl)propanoate [cytosol] + H+ [cytosol]. 3-(2,3-Dihydroxyphenyl)propanoate transport in via proton symport reversible, periplasmatic, no gene assigned.
- Digoxin 16-Glucuronide [extracellular space] <-> Digoxin 16-Glucuronide [periplasm]. Digoxin 16-Glucuronide diffusion extracellular to periplasm, no gene assigned.
- Digoxin 16-Glucuronide [periplasm] + H+ [periplasm] -> Digoxin 16-Glucuronide [cytosol] + H+ [cytosol]. Glucuronate transport in via proton symport Digoxin 16-Glucuronide, periplasmatic, no gene assigned.
- Digoxin [cytosol] -> Digoxin [periplasm]. beta-glucuronidase reaction product export Digoxin, periplasmatic, no gene assigned.
- Digoxin [extracellular space] <-> Digoxin [periplasm]. Digoxin diffusion extracellular to periplasm, no gene assigned.
- Deoxyinosine [extracellular space] <-> Deoxyinosine [periplasm]. Deoxyinosine diffusion extracellular to periplasm, no gene assigned.
- Deoxyinosine [periplasm] + H+ [periplasm] -> Deoxyinosine [cytosol] + H+ [cytosol]. deoxyinosine transport in via proton symport, periplasmatic, no gene assigned.
- Deleobuvir Glucuronide [extracellular space] <-> Deleobuvir Glucuronide [periplasm]. Deleobuvir Glucuronide diffusion extracellular to periplasm, no gene assigned.
- Deleobuvir Glucuronide [periplasm] + H+ [periplasm] -> Deleobuvir Glucuronide [cytosol] + H+ [cytosol]. Glucuronate transport in via proton symport Deleobuvir Glucuronide, periplasmatic, no gene assigned.
- Deleobuvir [cytosol] -> Deleobuvir [periplasm]. beta-glucuronidase reaction product export Deleobuvir, periplasmatic, no gene assigned.
- Deleobuvir [extracellular space] <-> Deleobuvir [periplasm]. Deleobuvir diffusion extracellular to periplasm, no gene assigned.
- Dimethylamine [extracellular space] <-> Dimethylamine [periplasm]. Dimethylamine diffusion extracellular to periplasm, no gene assigned.
- Dimethylamine [periplasm] + H+ [periplasm] <-> Dimethylamine [cytosol] + H+ [cytosol]. Dimethylamine transport via proton symport, reversible, periplasmatic, no gene assigned.
- Dimethyl sulfoxide [extracellular space] <-> Dimethyl sulfoxide [periplasm]. Dimethyl sulfoxide diffusion extracellular to periplasm, no gene assigned.
- Dimethyl sulfide [extracellular space] <-> Dimethyl sulfide [periplasm]. Dimethyl sulfide diffusion extracellular to periplasm, no gene assigned.
- 5-O-Desmethyl Donepezil [cytosol] -> 5-O-Desmethyl Donepezil [periplasm]. beta-glucuronidase reaction product export 5-O-Desmethyl Donepezil, periplasmatic, no gene assigned.
- 5-O-Desmethyl Donepezil [extracellular space] <-> 5-O-Desmethyl Donepezil [periplasm]. 5-O-Desmethyl Donepezil diffusion extracellular to periplasm, no gene assigned.
- 6-O-Desmethyldonepezil [cytosol] -> 6-O-Desmethyldonepezil [periplasm]. beta-glucuronidase reaction product export 6-O-Desmethyldonepezil, periplasmatic, no gene assigned.
- 6-O-Desmethyldonepezil [extracellular space] <-> 6-O-Desmethyldonepezil [periplasm]. 6-O-Desmethyldonepezil diffusion extracellular to periplasm, no gene assigned.
- Donepezil Metabolite M11 [extracellular space] <-> Donepezil Metabolite M11 [periplasm]. Donepezil Metabolite M11 diffusion extracellular to periplasm, no gene assigned.
- Donepezil Metabolite M11 [periplasm] + H+ [periplasm] -> Donepezil Metabolite M11 [cytosol] + H+ [cytosol]. Glucuronate transport in via proton symport Donepezil Metabolite M11, periplasmatic, no gene assigned.
- Donepezil Metabolite M12 [extracellular space] <-> Donepezil Metabolite M12 [periplasm]. Donepezil Metabolite M12 diffusion extracellular to periplasm, no gene assigned.
- Donepezil Metabolite M12 [periplasm] + H+ [periplasm] -> Donepezil Metabolite M12 [cytosol] + H+ [cytosol]. Glucuronate transport in via proton symport Donepezil Metabolite M12, periplasmatic, no gene assigned.
- Donepezil Metabolite M13 [extracellular space] <-> Donepezil Metabolite M13 [periplasm]. Donepezil Metabolite M13 diffusion extracellular to periplasm, no gene assigned.
- Donepezil Metabolite M13 [periplasm] + H+ [periplasm] -> Donepezil Metabolite M13 [cytosol] + H+ [cytosol]. Glucuronate transport in via proton symport Donepezil Metabolite M13, periplasmatic, no gene assigned.
- Donepezil Metabolite M14 [extracellular space] <-> Donepezil Metabolite M14 [periplasm]. Donepezil Metabolite M14 diffusion extracellular to periplasm, no gene assigned.
- Donepezil Metabolite M14 [periplasm] + H+ [periplasm] -> Donepezil Metabolite M14 [cytosol] + H+ [cytosol]. Glucuronate transport in via proton symport Donepezil Metabolite M14, periplasmatic, no gene assigned.
- Donepezil Metabolite M9 [cytosol] -> Donepezil Metabolite M9 [periplasm]. beta-glucuronidase reaction product export Donepezil Metabolite M9, periplasmatic, no gene assigned.
- Donepezil Metabolite M9 [extracellular space] <-> Donepezil Metabolite M9 [periplasm]. Donepezil Metabolite M9 diffusion extracellular to periplasm, no gene assigned.
- Etravarine Dihydroxylated Glucuronide [extracellular space] <-> Etravarine Dihydroxylated Glucuronide [periplasm]. Etravarine Dihydroxylated Glucuronide diffusion extracellular to periplasm, no gene assigned.
- Etravarine Dihydroxylated Glucuronide [periplasm] + H+ [periplasm] -> Etravarine Dihydroxylated Glucuronide [cytosol] + H+ [cytosol]. Glucuronate transport in via proton symport Etravarine Dihydroxylated Glucuronide, periplasmatic, no gene assigned.
- Etravarine Dihydroxylated (M4, M5, M6) [cytosol] -> Etravarine Dihydroxylated (M4, M5, M6) [periplasm]. beta-glucuronidase reaction product export Etravarine Dihydroxylated (M4  M5  M6), periplasmatic, no gene assigned.
- Etravarine Dihydroxylated (M4, M5, M6) [extracellular space] <-> Etravarine Dihydroxylated (M4, M5, M6) [periplasm]. Etravarine Dihydroxylated (M4, M5, M6) diffusion extracellular to periplasm, no gene assigned.
- Dihydroxyvoriconazole Glucuronide [extracellular space] <-> Dihydroxyvoriconazole Glucuronide [periplasm]. Dihydroxyvoriconazole Glucuronide diffusion extracellular to periplasm, no gene assigned.
- Dihydroxyvoriconazole Glucuronide [periplasm] + H+ [periplasm] -> Dihydroxyvoriconazole Glucuronide [cytosol] + H+ [cytosol]. Glucuronate transport in via proton symport Dihydroxyvoriconazole Glucuronide, periplasmatic, no gene assigned.
- Dihydroxyvoriconazole [cytosol] -> Dihydroxyvoriconazole [periplasm]. beta-glucuronidase reaction product export Dihydroxyvoriconazole, periplasmatic, no gene assigned.
- Dihydroxyvoriconazole [extracellular space] <-> Dihydroxyvoriconazole [periplasm]. Dihydroxyvoriconazole diffusion extracellular to periplasm, no gene assigned.
- 2-deoxy-D-ribose [extracellular space] <-> 2-deoxy-D-ribose [periplasm]. 2-deoxy-D-ribose diffusion extracellular to periplasm, no gene assigned.
- ATP [cytosol] + 2-deoxy-D-ribose [periplasm] + H2O [cytosol] -> ADP [cytosol] + 2-deoxy-D-ribose [cytosol] + H+ [cytosol] + phosphate [cytosol]. Deoxyribose transport via ABC system, periplasmatic, no gene assigned.
- Deoxyuridine [extracellular space] <-> Deoxyuridine [periplasm]. Deoxyuridine diffusion extracellular to periplasm, no gene assigned.
- Deoxyuridine [periplasm] + H+ [periplasm] -> Deoxyuridine [cytosol] + H+ [cytosol]. deoxyuridine transport in via proton symport, periplasmatic, no gene assigned.
- Dextrorphan O-Glucuronide [extracellular space] <-> Dextrorphan O-Glucuronide [periplasm]. Dextrorphan O-Glucuronide diffusion extracellular to periplasm, no gene assigned.
- Dextrorphan O-Glucuronide [periplasm] + H+ [periplasm] -> Dextrorphan O-Glucuronide [cytosol] + H+ [cytosol]. Glucuronate transport in via proton symport Dextrorphan O-Glucuronide, periplasmatic, no gene assigned.
- Dextrorphan [cytosol] -> Dextrorphan [periplasm]. beta-glucuronidase reaction product export Dextrorphan, periplasmatic, no gene assigned.
- Dextrorphan [extracellular space] <-> Dextrorphan [periplasm]. Dextrorphan diffusion extracellular to periplasm, no gene assigned.
- Efavirenz Glucuronide [extracellular space] <-> Efavirenz Glucuronide [periplasm]. Efavirenz Glucuronide diffusion extracellular to periplasm, no gene assigned.
- Efavirenz Glucuronide [periplasm] + H+ [periplasm] -> Efavirenz Glucuronide [cytosol] + H+ [cytosol]. Glucuronate transport in via proton symport Efavirenz Glucuronide, periplasmatic, no gene assigned.
- Efavirenz [cytosol] -> Efavirenz [periplasm]. beta-glucuronidase reaction product export Efavirenz, periplasmatic, no gene assigned.
- Efavirenz [extracellular space] <-> Efavirenz [periplasm]. Efavirenz diffusion extracellular to periplasm, no gene assigned.
- Eltrombopag Glucuronide (M2) [extracellular space] <-> Eltrombopag Glucuronide (M2) [periplasm]. Eltrombopag Glucuronide (M2) diffusion extracellular to periplasm, no gene assigned.
- Eltrombopag Glucuronide (M2) [periplasm] + H+ [periplasm] -> Eltrombopag Glucuronide (M2) [cytosol] + H+ [cytosol]. Glucuronate transport in via proton symport Eltrombopag Glucuronide (M2), periplasmatic, no gene assigned.
- Eltrombopag M3 (Glucuronide Conjugate) [extracellular space] <-> Eltrombopag M3 (Glucuronide Conjugate) [periplasm]. Eltrombopag M3 (Glucuronide Conjugate) diffusion extracellular to periplasm, no gene assigned.
- Eltrombopag M3 (Glucuronide Conjugate) [periplasm] + H+ [periplasm] -> Eltrombopag M3 (Glucuronide Conjugate) [cytosol] + H+ [cytosol]. Glucuronate transport in via proton symport Eltrombopag M3 (Glucuronide Conjugate), periplasmatic, no gene assigned.
- Eltrombopag M4 (Glucuronide Conjugate) [extracellular space] <-> Eltrombopag M4 (Glucuronide Conjugate) [periplasm]. Eltrombopag M4 (Glucuronide Conjugate) diffusion extracellular to periplasm, no gene assigned.
- Eltrombopag M4 (Glucuronide Conjugate) [periplasm] + H+ [periplasm] -> Eltrombopag M4 (Glucuronide Conjugate) [cytosol] + H+ [cytosol]. Glucuronate transport in via proton symport Eltrombopag M4 (Glucuronide Conjugate), periplasmatic, no gene assigned.
- Eltrombopag [cytosol] -> Eltrombopag [periplasm]. beta-glucuronidase reaction product export Eltrombopag, periplasmatic, no gene assigned.
- Eltrombopag [extracellular space] <-> Eltrombopag [periplasm]. Eltrombopag diffusion extracellular to periplasm, no gene assigned.
- 17beta-estradiol 3-glucosiduronic acid [extracellular space] <-> 17beta-estradiol 3-glucosiduronic acid [periplasm]. 17beta-estradiol 3-glucosiduronic acid diffusion extracellular to periplasm, no gene assigned.
- 17beta-estradiol 3-glucosiduronic acid [periplasm] + H+ [periplasm] -> 17beta-estradiol 3-glucosiduronic acid [cytosol] + H+ [cytosol]. Glucuronate transport in via proton symport estradiol-17-glucuronide, periplasmatic, no gene assigned.
- Estradiol c [cytosol] -> Estradiol c [periplasm]. beta-glucuronidase reaction product export estradiol, periplasmatic, no gene assigned.
- Estradiol c [extracellular space] <-> Estradiol c [periplasm]. estradiol diffusion extracellular to periplasm, no gene assigned.
- 16-Glucuronide-estriol [extracellular space] <-> 16-Glucuronide-estriol [periplasm]. 16-Glucuronide-estriol diffusion extracellular to periplasm, no gene assigned.
- 16-Glucuronide-estriol [periplasm] + H+ [periplasm] -> 16-Glucuronide-estriol [cytosol] + H+ [cytosol]. Glucuronate transport in via proton symport estriol-16-glucuronide, periplasmatic, no gene assigned.
- Estriol c [cytosol] -> Estriol c [periplasm]. beta-glucuronidase reaction product export estriol, periplasmatic, no gene assigned.
- Estriol c [extracellular space] <-> Estriol c [periplasm]. estriol diffusion extracellular to periplasm, no gene assigned.
- estrone 3-glucosiduronic acid [extracellular space] <-> estrone 3-glucosiduronic acid [periplasm]. estrone 3-glucosiduronic acid diffusion extracellular to periplasm, no gene assigned.
- estrone 3-glucosiduronic acid [periplasm] + H+ [periplasm] -> estrone 3-glucosiduronic acid [cytosol] + H+ [cytosol]. Glucuronate transport in via proton symport Estrone-3-glucuronide, periplasmatic, no gene assigned.
- Estrone cytosol [extracellular space] <-> Estrone cytosol [periplasm]. estrone diffusion extracellular to periplasm, no gene assigned.
- Estrone cytosol [cytosol] -> Estrone cytosol [periplasm]. beta-glucuronidase reaction product export estrone, periplasmatic, no gene assigned.
- Ethanolamine [extracellular space] <-> Ethanolamine [periplasm]. etha[c] diffusion extracellular to periplasm, no gene assigned.
- Ethanolamine [periplasm] + H+ [periplasm] -> Ethanolamine [cytosol] + H+ [cytosol]. Ethanolamine transport in via proton symport, periplasmatic, no gene assigned.
- ethanesulfonate [extracellular space] <-> ethanesulfonate [periplasm]. ethanesulfonate diffusion extracellular to periplasm, no gene assigned.
- ATP [cytosol] + ethanesulfonate [periplasm] + H2O [cytosol] -> ADP [cytosol] + ethanesulfonate [cytosol] + H+ [cytosol] + phosphate [cytosol]. ethanesulfonate transport via ABC system, periplasmatic, no gene assigned.
- Ethanol [extracellular space] <-> Ethanol [periplasm]. ethanol diffusion extracellular to periplasm, no gene assigned.
- Ethanol [periplasm] + H+ [periplasm] <-> Ethanol [cytosol] + H+ [cytosol]. ethanol reversible transport via proton symport, periplasmatic, no gene assigned.
- Ezetimibe Glucuronide [extracellular space] <-> Ezetimibe Glucuronide [periplasm]. Ezetimibe Glucuronide diffusion extracellular to periplasm, no gene assigned.
- Ezetimibe Glucuronide [periplasm] + H+ [periplasm] -> Ezetimibe Glucuronide [cytosol] + H+ [cytosol]. Glucuronate transport in via proton symport Ezetimibe Glucuronide, periplasmatic, no gene assigned.
- Ezetimibe [cytosol] -> Ezetimibe [periplasm]. beta-glucuronidase reaction product export Ezetimibe, periplasmatic, no gene assigned.
- Ezetimibe [extracellular space] <-> Ezetimibe [periplasm]. Ezetimibe diffusion extracellular to periplasm, no gene assigned.
- formaldehyde [extracellular space] <-> formaldehyde [periplasm]. formaldehyde diffusion extracellular to periplasm, no gene assigned.
- formaldehyde [periplasm] <-> formaldehyde [cytosol]. Free Diffusion, periplasmatic, no gene assigned.
- 5-Fluorocytosine [extracellular space] <-> 5-Fluorocytosine [periplasm]. 5-Fluorocytosine diffusion extracellular to periplasm, no gene assigned.
- 5-Fluorocytosine [periplasm] <-> 5-Fluorocytosine [cytosol]. 5-fluorocytosine transport via Faciliated Diffusion, periplasmatic, no gene assigned.
- Fe2+ [extracellular space] <-> Fe2+ [periplasm]. Fe2+ diffusion extracellular to periplasm, no gene assigned.
- ATP [cytosol] + Fe2+ [periplasm] + H2O [cytosol] -> ADP [cytosol] + Fe2+ [cytosol] + H+ [cytosol] + phosphate [cytosol]. iron (II) transport via ABC system, periplasmatic, no gene assigned.
- Fe3+ [extracellular space] <-> Fe3+ [periplasm]. Fe3+ diffusion extracellular to periplasm, no gene assigned.
- ATP [cytosol] + Fe3+ [periplasm] + H2O [cytosol] -> ADP [cytosol] + Fe3+ [cytosol] + H+ [cytosol] + phosphate [cytosol]. iron (III) transport via ABC system, periplasmatic (EC 3.6.3.30), no gene assigned.
- Fe3+ [periplasm] -> Fe3+ [cytosol]. iron III transport, periplasmatic, no gene assigned.
- Ferrichrome [extracellular space] <-> Ferrichrome [periplasm]. Ferrichrome diffusion extracellular to periplasm, no gene assigned.
- ATP [cytosol] + Ferrichrome [periplasm] + H2O [cytosol] -> ADP [cytosol] + Ferrichrome [cytosol] + H+ [cytosol] + phosphate [cytosol]. Ferrichrome transport via ABC module, periplasmatic (EC 3.6.3.34), no gene assigned.
- Folate [cytosol] -> Folate [periplasm]. Folate secretion, periplasmatic, no gene assigned.
- Folate [extracellular space] <-> Folate [periplasm]. Folate diffusion extracellular to periplasm, no gene assigned.
- Formate [extracellular space] <-> Formate [periplasm]. Formate diffusion extracellular to periplasm, no gene assigned.
- Formate [periplasm] <-> Formate [cytosol]. formate transport via diffusion, periplasmatic, no gene assigned.
- D-Fructuronate [extracellular space] <-> D-Fructuronate [periplasm]. D-Fructuronate diffusion extracellular to periplasm, no gene assigned.
- D-Fructuronate [periplasm] + H+ [periplasm] <-> D-Fructuronate [cytosol] + H+ [cytosol]. D-fructuronate transport via proton symport, reversible, periplasmatic, no gene assigned.
- D-Fructose [extracellular space] <-> D-Fructose [periplasm]. D-Fructose diffusion extracellular to periplasm, no gene assigned.
- D-Fructose [periplasm] + Phosphoenolpyruvate [cytosol] -> D-Fructose 1-phosphate [cytosol] + Pyruvate [cytosol]. D-fructose transport via PEP:Pyr PTS, periplasmatic, no gene assigned.
- L-Fucose 1-phosphate [extracellular space] <-> L-Fucose 1-phosphate [periplasm]. L-Fucose 1-phosphate diffusion extracellular to periplasm, no gene assigned.
- L-Fucose 1-phosphate [periplasm] + 2 phosphate [cytosol] <-> L-Fucose 1-phosphate [cytosol] + 2 phosphate [periplasm]. Fucose 1-phosphate transport via phosphate antiport, periplasmatic, no gene assigned.
- Fumarate [extracellular space] <-> Fumarate [periplasm]. Fumarate diffusion extracellular to periplasm, no gene assigned.
- Fumarate [periplasm] + 2 H+ [periplasm] -> Fumarate [cytosol] + 2 H+ [cytosol]. Fumarate transport via proton symport (2 H), periplasmatic, no gene assigned.
- Fumarate [cytosol] <-> Fumarate [periplasm]. Fumarate transport via diffusion, periplasmatic, no gene assigned.
- Fumarate [periplasm] + H+ [periplasm] -> Fumarate [cytosol] + H+ [cytosol]. fumarate irreversible transport via symport, periplasmatic, no gene assigned.
- fluvstatin-glucuronide [extracellular space] <-> fluvstatin-glucuronide [periplasm]. fluvstatin-glucuronide diffusion extracellular to periplasm, no gene assigned.
- fluvstatin-glucuronide [periplasm] + H+ [periplasm] -> fluvstatin-glucuronide [cytosol] + H+ [cytosol]. Glucuronate transport in via proton symport fluvstatin-glucuronide, periplasmatic, no gene assigned.
- des-isopropyl-dihydro-fluvastatin-tetranor-glucuronide [extracellular space] <-> des-isopropyl-dihydro-fluvastatin-tetranor-glucuronide [periplasm]. des-isopropyl-dihydro-fluvastatin-tetranor-glucuronide diffusion extracellular to periplasm, no gene assigned.
- des-isopropyl-dihydro-fluvastatin-tetranor-glucuronide [periplasm] + H+ [periplasm] -> des-isopropyl-dihydro-fluvastatin-tetranor-glucuronide [cytosol] + H+ [cytosol]. Glucuronate transport in via proton symport des-isopropyl-dihydro-fluvastatin-tetranor-glucuronide, periplasmatic, no gene assigned.
- des-isopropyl-dihydro-fluvastatin-tetranor [cytosol] -> des-isopropyl-dihydro-fluvastatin-tetranor [periplasm]. beta-glucuronidase reaction product export des-isopropyl-dihydro-fluvastatin-tetranor, periplasmatic, no gene assigned.
- des-isopropyl-dihydro-fluvastatin-tetranor [extracellular space] <-> des-isopropyl-dihydro-fluvastatin-tetranor [periplasm]. des-isopropyl-dihydro-fluvastatin-tetranor diffusion extracellular to periplasm, no gene assigned.
- fluvastatin [cytosol] -> fluvastatin [periplasm]. beta-glucuronidase reaction product export fluvastatin, periplasmatic, no gene assigned.
- fluvastatin [extracellular space] <-> fluvastatin [periplasm]. fluvastatin diffusion extracellular to periplasm, no gene assigned.
- D-Glucose 6-phosphate [extracellular space] <-> D-Glucose 6-phosphate [periplasm]. D-Glucose 6-phosphate diffusion extracellular to periplasm, no gene assigned.
- D-Glucose 6-phosphate [periplasm] + 2 phosphate [cytosol] -> D-Glucose 6-phosphate [cytosol] + 2 phosphate [periplasm]. Glucose-6-phosphate transport via phosphate antiport, periplasmatic, no gene assigned.
- D-Galactonate [extracellular space] <-> D-Galactonate [periplasm]. D-Galactonate diffusion extracellular to periplasm, no gene assigned.
- D-Galactonate [periplasm] + H+ [periplasm] <-> D-Galactonate [cytosol] + H+ [cytosol]. D-galactonate transport via proton symport, reversible, periplasmatic, no gene assigned.
- D-Galactarate [extracellular space] <-> D-Galactarate [periplasm]. D-Galactarate diffusion extracellular to periplasm, no gene assigned.
- D-Galactarate [periplasm] + H+ [periplasm] <-> D-Galactarate [cytosol] + H+ [cytosol]. galactarate transport in via proton symport, periplasmatic, no gene assigned.
- galactitol [extracellular space] <-> galactitol [periplasm]. galactitol diffusion extracellular to periplasm, no gene assigned.
- galactitol [periplasm] + Phosphoenolpyruvate [cytosol] -> Galactitol 1-phosphate [cytosol] + Pyruvate [cytosol]. Galactitol transport via PEP:Pyr PTS, periplasmatic, no gene assigned.
- D-Galacturonate [cytosol] + H+ [cytosol] <-> D-Galacturonate [periplasm] + H+ [periplasm]. galacturonate transport in via proton symport, periplasmatic, no gene assigned.
- D-Galacturonate [extracellular space] <-> D-Galacturonate [periplasm]. D-Galacturonate diffusion extracellular to periplasm, no gene assigned.
- D-Galactose [extracellular space] <-> D-Galactose [periplasm]. D-Galactose diffusion extracellular to periplasm, no gene assigned.
- ATP [cytosol] + D-Galactose [periplasm] + H2O [cytosol] -> ADP [cytosol] + D-Galactose [cytosol] + H+ [cytosol] + phosphate [cytosol]. D-galactose transport via ABC system, periplasmatic (EC 3.6.3.17), no gene assigned.
- D-Galactose [periplasm] <-> D-Galactose [cytosol]. Galactose Transport (Uniport), periplasmatic, no gene assigned.
- D-Galactose [periplasm] + 2 H+ [periplasm] -> D-Galactose [cytosol] + 2 H+ [cytosol]. D-Galactose Transport via Proton Symport, periplasmatic, no gene assigned.
- D-Glucosamine [extracellular space] <-> D-Glucosamine [periplasm]. D-Glucosamine diffusion extracellular to periplasm, no gene assigned.
- D-Glucosamine [periplasm] + Phosphoenolpyruvate [cytosol] -> D-Glucosamine 6-phosphate [cytosol] + Pyruvate [cytosol]. D-glucosamine transport via PEP:Pyr PTS, periplasmatic, no gene assigned.
- gamma-butyrobetaine [cytosol] -> gamma-butyrobetaine [periplasm]. gamma-butyrobetaine transport, periplasmatic, no gene assigned.
- glucuronide-conjugate of 3-methoxy-acetaminophen [extracellular space] <-> glucuronide-conjugate of 3-methoxy-acetaminophen [periplasm]. glucuronide-conjugate of 3-methoxy-acetaminophen diffusion extracellular to periplasm, no gene assigned.
- glucuronide-conjugate of 3-methoxy-acetaminophen [periplasm] + H+ [periplasm] -> glucuronide-conjugate of 3-methoxy-acetaminophen [cytosol] + H+ [cytosol]. Glucuronate transport in via proton symport glucuronide-conjugate of 3-methoxy-acetaminophen, periplasmatic, no gene assigned.
- D-gluconate [extracellular space] <-> D-gluconate [periplasm]. D-gluconate diffusion extracellular to periplasm, no gene assigned.
- D-gluconate [periplasm] + H+ [periplasm] <-> D-gluconate [cytosol] + H+ [cytosol]. D-gluconate transport via proton symport, reversible, periplasmatic, no gene assigned.
- D-glucarate(2-) [extracellular space] <-> D-glucarate(2-) [periplasm]. D-glucarate(2-) diffusion extracellular to periplasm, no gene assigned.
- D-glucarate(2-) [periplasm] + H+ [periplasm] <-> D-glucarate(2-) [cytosol] + H+ [cytosol]. glucarate transport in via proton symport, periplasmatic, no gene assigned.
- D-glucuronate [extracellular space] <-> D-glucuronate [periplasm]. D-glucuronate diffusion extracellular to periplasm, no gene assigned.
- D-glucuronate [periplasm] + H+ [periplasm] <-> D-glucuronate [cytosol] + H+ [cytosol]. glucuronate transport in via proton symport, periplasmatic, no gene assigned.
- D-glucose [extracellular space] <-> D-glucose [periplasm]. D-glucose diffusion extracellular to periplasm, no gene assigned.
- ATP [cytosol] + D-glucose [periplasm] + H2O [cytosol] -> ADP [cytosol] + D-glucose [cytosol] + H+ [cytosol] + phosphate [cytosol]. D-glucose transport via ABC system, periplasmatic (EC 3.6.3.17), no gene assigned.
- D-glucose [periplasm] + Phosphoenolpyruvate [cytosol] -> D-Glucose 6-phosphate [cytosol] + Pyruvate [cytosol]. D-glucose transport via PEP:Pyr PTS, periplasmatic, no gene assigned.
- L-glutamine [extracellular space] <-> L-glutamine [periplasm]. L-glutamine diffusion extracellular to periplasm, no gene assigned.
- ATP [cytosol] + L-glutamine [periplasm] + H2O [cytosol] -> ADP [cytosol] + L-glutamine [cytosol] + H+ [cytosol] + phosphate [cytosol]. L-glutamine transport via ABC system, periplasmatic (EC 3.6.3.21), no gene assigned.
- L-glutamine [periplasm] + H+ [periplasm] <-> L-glutamine [cytosol] + H+ [cytosol]. L-glutamine reversible transport via proton symport, periplasmatic, no gene assigned.
- Galantamine Glucuronide [extracellular space] <-> Galantamine Glucuronide [periplasm]. Galantamine Glucuronide diffusion extracellular to periplasm, no gene assigned.
- Galantamine Glucuronide [periplasm] + H+ [periplasm] -> Galantamine Glucuronide [cytosol] + H+ [cytosol]. Glucuronate transport in via proton symport Galantamine Glucuronide, periplasmatic, no gene assigned.
- Galantamine [cytosol] -> Galantamine [periplasm]. beta-glucuronidase reaction product export Galantamine, periplasmatic, no gene assigned.
- Galantamine [extracellular space] <-> Galantamine [periplasm]. Galantamine diffusion extracellular to periplasm, no gene assigned.
- L-glutamate [extracellular space] <-> L-glutamate [periplasm]. L-glutamate diffusion extracellular to periplasm, no gene assigned.
- ATP [cytosol] + L-glutamate [periplasm] + H2O [cytosol] -> ADP [cytosol] + L-glutamate [cytosol] + H+ [cytosol] + phosphate [cytosol]. L-glutamate transport via ABC system, periplasmatic (EC 3.6.3.21), no gene assigned.
- L-glutamate [periplasm] + H+ [periplasm] -> L-glutamate [cytosol] + H+ [cytosol]. L-glutamate transport in via proton symport, periplasmatic, no gene assigned.

Subsystem: Transport, periplasmatic